superpathway of adenosylcobalamin salvage from cobinamide II in an organism or community that the file does not name
Subsystem of output_orthofinder_from_UTI89 (PaulineGHG/aucomana), a genome-scale metabolic model of an organism or community that the file does not name. It holds 3 reactions and 4 genes.

1. CobT, subunit of dimethylbenzimidazole phosphoribosyltransferase
   β-nicotinate D-ribonucleotide + 5,6-dimethylbenzimidazole -> α-ribazole 5'-phosphate + nicotinate + H+  (cytosol)
   Genes: (LF82_0336) or (LF82_2726)

2. cobalamin 5'-phosphate synthase / cobalamin synthase
   adenosylcobinamide-GDP + α-ribazole 5'-phosphate -> adenosylcobalamin 5'-phosphate + GMP + H+  (cytosol)
   Genes: LF82_0335

3. alpha-ribazole-5'-phosphate phosphatase
   adenosylcobalamin 5'-phosphate + H2O -> adenosylcobalamin + phosphate  (cytosol)
   Genes: LF82_0334